# Cardiolipin Biosynthesis CL(i-14:0/i-12:0/a-17:0/a-17:0) (SMP0061704, PW062656)

Organism: Homo sapiens
Category: Disease

## Description
Cardiolipin (CL) is an important component of the inner mitochondrial membrane where it constitutes about 20% of the total lipid composition. It is essential for the optimal function of numerous enzymes that are involved in mitochondrial energy metabolism. (Wikipedia) Cardiolipin biosynthesis occurs mainly in the mitochondria, but there also exists an alternative synthesis route for CDP-diacylglycerol that takes place in the endoplasmic reticulum. This second route may supplement this pathway. All membrane-localized enzymes are coloured dark green in the image. First, dihydroxyacetone phosphate (or glycerone phosphate) from glycolysis is used by the cytosolic enzyme glycerol-3-phosphate dehydrogenase [NAD(+)] to synthesize sn-glycerol 3-phosphate. Second, the mitochondrial outer membrane enzyme glycerol-3-phosphate acyltransferase esterifies an acyl-group to the sn-1 position of sn-glycerol 3-phosphate to form 1-acyl-sn-glycerol 3-phosphate (lysophosphatidic acid or LPA). Third, the enzyme 1-acyl-sn-glycerol-3-phosphate acyltransferase converts LPA into phosphatidic acid (PA or 1,2-diacyl-sn-glycerol 3-phosphate) by esterifying an acyl-group to the sn-2 position of the glycerol backbone. PA is then transferred to the inner mitochondrial membrane to continue cardiolipin synthesis. Fourth, magnesium-dependent phosphatidate cytidylyltransferase catalyzes the conversion of PA into CDP-diacylglycerol. Fifth, CDP-diacylglycerol--glycerol-3-phosphate 3-phosphatidyltransferase synthesizes phosphatidylglycerophosphate (PGP). Sixth, phosphatidylglycerophosphatase and protein-tyrosine phosphatase dephosphorylates PGP to form phosphatidylglycerol (PG). Last, cardiolipin synthase catalyzes the synthesis of cardiolipin by transferring a phosphatidyl group from a second CDP-diacylglycerol to PG. It requires a divalent metal cation cofactor. Newly synthesized cardiolipins undergo remodeling, a process carried out by the enzyme tafazzin. A mutated tafazzin gene disrupts this post-synthetic remodeling and causes Barth syndrome (BTHS), an X-linked human disease (PMID: 16973164). BTHS patients seem to lack acyl specificity and consequently, many potential cardiolipin species can exist (PMID: 16226238).

## Proteins
Phosphatidate cytidylyltransferase 2 (CDS2, O95674); Cardiolipin synthase (CRLS1, Q9UJA2); CDP-diacylglycerol--glycerol-3-phosphate 3-phosphatidyltransferase, mitochondrial (PGS1, Q32NB8); Glycerol-3-phosphate acyltransferase 1, mitochondrial (GPAM, Q9HCL2); Glycerol-3-phosphate dehydrogenase [NAD(+)], cytoplasmic (GPD1, P21695); Phosphatidylglycerophosphatase and protein-tyrosine phosphatase 1 (PTPMT1, Q8WUK0); 1-acyl-sn-glycerol-3-phosphate acyltransferase epsilon (AGPAT5, Q9NUQ2)

## Metabolites
CDP-DG(a-17:0/a-17:0); CDP-DG(i-14:0/i-12:0); CL(i-14:0/i-12:0/a-17:0/a-17:0); Coenzyme A; Cytidine monophosphate; Cytidine triphosphate; Dihydroxyacetone phosphate; Glycerol 3-phosphate; Hydrogen Ion; Isododecanoyl-CoA; Isotetradecanoyl-CoA; LPA(i-14:0/0:0); NAD; NADH; PA(i-14:0/i-12:0); PG(i-14:0/i-12:0); PGP(i-14:0/i-12:0); Phosphate; Pyrophosphate; Water

## Reactions and transport
1. NADH + Dihydroxyacetone phosphate + Hydrogen Ion => NAD + Glycerol 3-phosphate; catalyst: Glycerol-3-phosphate dehydrogenase [NAD(+)], cytoplasmic (GPD1)
2. Isotetradecanoyl-CoA + Glycerol 3-phosphate => Coenzyme A + LPA(i-14:0/0:0); catalyst: Glycerol-3-phosphate acyltransferase 1, mitochondrial (GPAM)
3. LPA(i-14:0/0:0) + Isododecanoyl-CoA => Coenzyme A + PA(i-14:0/i-12:0); catalyst: 1-acyl-sn-glycerol-3-phosphate acyltransferase epsilon (AGPAT5)
4. PA(i-14:0/i-12:0) + Cytidine triphosphate => CDP-DG(i-14:0/i-12:0) + Pyrophosphate; catalyst: Phosphatidate cytidylyltransferase 2 (CDS2); EC 2.7.7.41
5. CDP-DG(i-14:0/i-12:0) + Glycerol 3-phosphate => Cytidine monophosphate + PGP(i-14:0/i-12:0); catalyst: CDP-diacylglycerol--glycerol-3-phosphate 3-phosphatidyltransferase, mitochondrial (PGS1); EC 2.7.8.5
6. Water + PGP(i-14:0/i-12:0) => PG(i-14:0/i-12:0) + Phosphate; catalyst: Phosphatidylglycerophosphatase and protein-tyrosine phosphatase 1 (PTPMT1)
7. PG(i-14:0/i-12:0) + CDP-DG(a-17:0/a-17:0) => Cytidine monophosphate + CL(i-14:0/i-12:0/a-17:0/a-17:0); catalyst: Cardiolipin synthase (CRLS1)

## Linked pathways
Glycolysis via Dihydroxyacetone phosphate

## References
PMID 16678169, PMID 21173190, PMID 22409430, PMID 18238778, PMID 16460752, PMID 24549054, PMID 7772607, PMID 14702039, PMID 17974005